Pyruvate metabolism in Escherichia coli 4 0522
Subsystem of AGORA2 Escherichia coli 4 0522, a genome-scale metabolic model of Escherichia coli 4 0522, version 2.01. It holds 36 reactions and 71 genes.

1. L-Citramalyl-CoA hydro-lyase (3SCITMCOAHL)
   (3S)-citramalyl-CoA(5-) ⇌ H2O + itaconyl-CoA(5-)  (cytosol)
   Genes: EC40522_RS01035

2. aldehyde dehydrogenase (aminoacetaldehyde, nad[c]) (AACGLYDH), EC 1.2.1.3
   Aminoacetaldehyde + H2O + NAD+ ⇌ Glycine + 2 H+ + NADH  (cytosol)
   Genes: WP_000183978.1 or WP_000153502.1 or WP_001075711.1

3. (R)-Acetoin racemase (ACTNR)
   (R)-Acetoin ⇌ (S)-Acetoin  (cytosol)
   Genes: WP_000816280.1 or EC40522_RS11120

4. (S)-alpha-hydroxyglutarate dehydrogenase (AHGDH)
   NAD+ + (S)-2-Hydroxyglutarate ⇌ 2-Oxoglutarate + H+ + NADH  (cytosol)
   Genes: WP_001341841.1

5. 2-Oxogluterate synthase (AKGS), EC 1.2.4.2, 1.8.1.4, 2.3.1.61
   CO2 + NADH + Succinyl-CoA → 2-Oxoglutarate + CoA + NAD+  (cytosol)
   Genes: EC40522_RS15300 or EC40522_RS15305

6. alcohol dehydrogenase (glycerol) (ALCD19), EC 1.1.1.1
   D-Glyceraldehyde + H+ + NADH ⇌ Glycerol + NAD+  (cytosol)
   Genes: (WP_001345756.1 or WP_000737339.1 or EC40522_RS04355 or EC40522_RS21030 or EC40522_RS00415 or EC40522_RS23390 or EC40522_RS07940 or WP_024174017.1) or WP_001058807.1

7. Alcohol Dehydrogenase (L-Lactaldehyde) (ALCD22_L), EC 1.1.1.21, 1.1.1.6
   (S)-lactaldehyde + NAD+ → H+ + methylglyoxal + NADH  (cytosol)
   Genes: WP_001058807.1

8. Lactoylglutathione Lyase (LGTHL), EC 4.4.1.5
   Reduced glutathione + methylglyoxal → (R)-S-lactoylglutathionate(1-)  (cytosol)
   Genes: EC40522_RS12005 or WP_001237796.1

9. Hydroxyacylglutathione Hydrolase (GLYOX), EC 3.1.2.6
   H2O + (R)-S-lactoylglutathionate(1-) → Reduced glutathione + H+ + D-lactate  (cytosol)
   Genes: EC40522_RS22685 or WP_001052720.1

10. D-Lactate dehydrogenase irreversible (D_LACD), EC 1.1.2.4, 1.1.2.5
   2 Ferricytochrome c + D-lactate → 2 Ferrocytochrome C + 2 H+ + Pyruvate  (cytosol)
   Genes: EC40522_RS19535 or EC40522_RS08380 or WP_000097369.1

11. 2-aceto-2-hydroxybutanoate synthase (ACHBS), EC 2.2.1.6
   2-Oxobutanoate + H+ + Pyruvate → (S)-2-Aceto-2-hydroxybutanoate + CO2  (cytosol)
   Genes: WP_000168480.1

12. 4-hydroxy-2-oxohexanoate pyruvate-lyase (propanal-forming) (HOHPL)
   Propanal + Pyruvate ⇌ 4-Hydroxy-2-oxohexanoate  (cytosol)
   Genes: EC40522_RS23510 or WP_001013499.1

13. D-Lactate Dehydrogenase (LDH_D), EC 1.1.1.28
   D-lactate + NAD+ ⇌ H+ + NADH + Pyruvate  (cytosol)
   Genes: (WP_000097369.1 or EC40522_RS19535 or EC40522_RS08380) or (EC40522_RS08380 or EC40522_RS19535 or WP_000097369.1)

14. pyruvate formate lyase (PFL), EC 2.3.1.54
   CoA + Pyruvate → Acetyl-CoA + Formate  (cytosol)
   Genes: (EC40522_RS16400 or EC40522_RS16005 or EC40522_RS09120 or EC40522_RS02350) or (EC40522_RS16395 or EC40522_RS02355 or EC40522_RS16010)

15. acetaldehyde dehydrogenase (acetylating) (ACALD), EC 1.2.1.10
   Acetaldehyde + CoA + NAD+ ⇌ Acetyl-CoA + H+ + NADH  (cytosol)
   Genes: EC40522_RS26540 or EC40522_RS04355 or WP_000044314.1

16. Acetyl-CoA:carbon-dioxide ligase (ADP-forming) (ACCOACL), EC 6.4.1.2
   Acetyl-CoA + Carboxybiotin-carboxyl-carrier protein → Holocarboxylase (biotin covalent bound to Lys residue of apoC) + Malonyl-CoA  (cytosol)
   Genes: EC40522_RS22540 and EC40522_RS18545

17. Pyruvate-flavodoxin oxidoreductase (EC 1.2.7.-) (POR4), EC 1.2.7.1
   Acetyl-CoA + CO2 + Reduced ferredoxin ⇌ CoA + Oxidized ferredoxin + H+ + Pyruvate  (cytosol)
   Genes: EC40522_RS08395

18. pyruvate oxidase (POX), EC 1.2.2.2
   H2O + Pyruvate + Ubiquinone-8 → Acetate + CO2 + Ubiquinol-8  (cytosol)
   Genes: EC40522_RS16240

19. acetate kinase (ACKr), EC 2.7.2.1
   Acetate + ATP ⇌ Acetyl phosphate + ADP  (cytosol)
   Genes: (EC40522_RS18645 or EC40522_RS09125 or WP_000095707.1) or (WP_001297162.1 or EC40522_RS09125)

20. acylphosphatase (2) (ACYP_2), EC 3.6.1.7
   Acetyl phosphate + H2O → Acetate + H+ + phosphate  (cytosol)
   Genes: EC40522_RS16730

21. Pyrophosphate:acetate phosphotransferase (PPIACPT)
   Acetate + Diphosphate → Acetyl phosphate + phosphate  (cytosol)
   Genes: WP_000855355.1 or WP_000661651.1 or EC40522_RS23355 or EC40522_RS14345

22. phosphotransacetylase (PTAr), EC 2.3.1.8
   Acetyl-CoA + phosphate ⇌ Acetyl phosphate + CoA  (cytosol)
   Genes: WP_000086739.1 or EC40522_RS18640

23. pyruvate oxidase (PYROX), EC 1.2.3.3
   H+ + O2 + phosphate + Pyruvate → Acetyl phosphate + CO2 + Hydrogen peroxide  (cytosol)
   Genes: WP_000815379.1

24. Formate-hydrogen lyase (FHL), EC 1.2.1.2, 1.12.1.2
   Formate + H+ → CO2 + Hydrogen  (cytosol)

25. D-lactate dehydrogenase (LDH_D2), EC 1.1.2.4
   D-lactate + Ubiquinone-8 → Pyruvate + Ubiquinol-8  (cytosol)
   Genes: EC40522_RS19535 or EC40522_RS08380 or WP_000097369.1

26. Lactaldehyde Dehydrogenase (LCADi), EC 1.2.1.22
   H2O + (S)-lactaldehyde + NAD+ → 2 H+ + L-lactate + NADH  (cytosol)
   Genes: EC40522_RS00410 or EC40522_RS02090

27. S lactate acetaldehyde lyase formate forming (LACL)
   L-lactate → Acetaldehyde + Formate  (cytosol)
   Genes: EC40522_RS21525

28. L-Lactate dehydrogenase, irreversible (L_LACD)
   2 Ferricytochrome c + L-lactate → 2 Ferrocytochrome C + 2 H+ + Pyruvate  (cytosol)
   Genes: EC40522_RS00510

29. L-Lactate dehydrogenase (ubiquinone) (L_LACD2), EC 1.1.2.3
   L-lactate + Ubiquinone-8 → Pyruvate + Ubiquinol-8  (cytosol)
   Genes: EC40522_RS00510

30. L-Lactate dehydrogenase (menaquinone) (L_LACD3), EC 1.1.2.3
   L-lactate + Menaquinone 8 → Menaquinol 8 + Pyruvate  (cytosol)
   Genes: EC40522_RS00510

31. Lactaldehyde reductase (glycolaldehyde) (LCAR2)
   glycolaldehyde + H+ + NADH ⇌ 1,2-Ethanediol + NAD+  (cytosol)
   Genes: WP_000009268.1 or EC40522_RS05830 or WP_000013588.1

32. Malic Enzyme (NADP) (ME2), EC 1.1.1.40
   L-malate + NADP+ → CO2 + NADPH + Pyruvate  (cytosol)
   Genes: EC40522_RS26580 or WP_000342628.1

33. Dihydroxyacetone phosphotransferase (DHAPT), EC 2.7.1.121
   glycerone + Phosphoenolpyruvate → Dihydroxyacetone phosphate + Pyruvate  (cytosol)
   Genes: EC40522_RS04560 or EC40522_RS04560 or EC40522_RS04560 or EC40522_RS04555 or EC40522_RS04560 or EC40522_RS04550

34. Methylglyoxal Synthase (MGSA), EC 4.2.3.3
   Dihydroxyacetone phosphate → methylglyoxal + phosphate  (cytosol)
   Genes: EC40522_RS16700 or WP_000424181.1

35. phosphoenolpyruvate carboxylase (PPC), EC 4.1.1.31
   CO2 + H2O + Phosphoenolpyruvate → H+ + Oxaloacetate + phosphate  (cytosol)
   Genes: EC40522_RS02375 or WP_001005579.1

36. Pyrophosphate:oxaloacetate carboxy-lyase (transphosphorylating) (PPIOAACL)
   Oxaloacetate + Diphosphate → CO2 + Phosphoenolpyruvate + phosphate  (cytosol)
   Genes: EC40522_RS05225 or WP_000122080.1

Genes: EC40522_RS01035, WP_000183978.1, WP_000153502.1, WP_001075711.1, EC40522_RS26540, EC40522_RS04355, WP_000044314.1, EC40522_RS22540, EC40522_RS18545, WP_000168480.1, EC40522_RS18645, EC40522_RS09125, WP_000095707.1, WP_001297162.1, WP_000816280.1, EC40522_RS11120, EC40522_RS16730, WP_001341841.1, EC40522_RS15300, EC40522_RS15305, WP_001345756.1, WP_000737339.1, EC40522_RS21030, EC40522_RS00415, EC40522_RS23390, EC40522_RS07940, WP_024174017.1, WP_001058807.1, EC40522_RS04560, EC40522_RS04555, EC40522_RS04550, EC40522_RS19535, EC40522_RS08380, WP_000097369.1, EC40522_RS22685, WP_001052720.1, EC40522_RS23510, WP_001013499.1, EC40522_RS21525, EC40522_RS00410, EC40522_RS02090, WP_000009268.1, EC40522_RS05830, WP_000013588.1, EC40522_RS12005, WP_001237796.1, EC40522_RS00510, EC40522_RS26580, WP_000342628.1, EC40522_RS16700, WP_000424181.1, EC40522_RS16400, EC40522_RS16005, EC40522_RS09120, EC40522_RS02350, EC40522_RS16395, EC40522_RS02355, EC40522_RS16010, EC40522_RS08395, EC40522_RS16240, EC40522_RS02375, WP_001005579.1, WP_000855355.1, WP_000661651.1, EC40522_RS23355, EC40522_RS14345, EC40522_RS05225, WP_000122080.1, WP_000086739.1, EC40522_RS18640, WP_000815379.1